One subsystem of BdiazoModel (Matthews-Research-Group/Maize-Rhizobia-AMF_FBA), a genome-scale metabolic model of an organism or community that the file does not name: 9 reactions and 16 genes.

reaction | equation | compartment | EC | gene rule | PMID
L-cysteinylglycine dipeptidase | H2O + Cys-Gly → Glycine + L-Cysteine | cytoplasm | 3.4.11.1 | bll1431 or blr4108 | -
L-glutamate:L-cysteine gamma-ligase (ADP-forming) | ATP + L-Glutamate + L-Cysteine → H+ + Phosphate + ADP + gamma-L-Glutamyl-L-cysteine | cytoplasm | 6.3.2.2 | blr1164 | -
gamma-L-glutamyl-L-cysteine:glycine ligase (ADP-forming) | ATP + Glycine + gamma-L-Glutamyl-L-cysteine → H+ + Phosphate + ADP + Reduced glutathione | cytoplasm | 6.3.2.3 | bll0668 | -
glutathione:NADP+ oxidoreductase | Nicotinamide adenine dinucleotide phosphate + 2 Reduced glutathione ⇌ H+ + Nicotinamide adenine dinucleotide phosphate - reduced + Oxidized glutathione | cytoplasm | 1.8.1.7 | blr3757 | -
glutathione:hydrogen-peroxide oxidoreductase | Hydrogen peroxide + 2 Reduced glutathione → 2 H2O + Oxidized glutathione | cytoplasm | 1.11.1.9 | bll4149 or bll6732 | -
beta-D-Glucose-6-phosphate:NADP+ 1-oxoreductase | Nicotinamide adenine dinucleotide phosphate + beta-D-Glucose 6-phosphat ⇌ 2 H+ + 6-phospho-D-glucono-1,5-lactone + Nicotinamide adenine dinucleotide phosphate - reduced | cytoplasm | 1.1.1.49 | blr6760 | -
glutathione gamma-glutamylaminopeptidase | H2O + Reduced glutathione → Cys-Gly + L-Glutamate | extracellular | 2.3.2.2 | blr7156 or blr2404 or blr0583 or bll8231 or bll2872 or bll2229 | -
6-phospho-D-gluconate:NAD+ 2-oxidoreductase (decarboxylating) | 6-Phospho-D-gluconate + Nicotinamide adenine dinucleotide ⇌ Nicotinamide adenine dinucleotide - reduced + CO2 + D-Ribulose 5-phosphate | cytoplasm | 1.1.1.343 | blr6759 | -
Isocitrate:NADP+ oxidoreductase (decarboxylating) | Nicotinamide adenine dinucleotide phosphate + Isocitrate ⇌ Nicotinamide adenine dinucleotide phosphate - reduced + CO2 + 2-Oxoglutarate | cytoplasm | 1.1.1.42 | blr5747 | -

Subsystem: bja00480